Carbon metabolism in an organism or community that the file does not name
Subsystem of model_project_jg_please_work (BioSystemsUM/biomeneco), a genome-scale metabolic model of an organism or community that the file does not name. It holds 56 reactions and 54 genes.

reaction | equation | compartment | EC | gene rule | PMID
R00658_in: 2-Phospho-D-glycerate <=> Phosphoenolpyruvate + H2O | 2-Phospho-D-glycerate <=> Phosphoenolpyruvate + H2O | inlasmic | 4.2.1.11 | WP_010874230.1 | -
R00345_in: Orthophosphate + Oxaloacetate <=> H2O + Phosphoenolpyruvate + CO2 | Orthophosphate + Oxaloacetate <=> Phosphoenolpyruvate + CO2 + H2O + H+ | inlasmic | 4.1.1.31 | WP_010873013.1 | -
R00150_in: ADP + Carbamoyl phosphate + H2O => ATP + Ammonia + HCO3- | ADP + H2O + Carbamoyl phosphate + H+ => Ammonia + ATP + HCO3- | inlasmic | 2.7.2.2 | WP_010874333.1 | -
R00742_in: ATP + Acetyl-CoA + HCO3- => ADP + Orthophosphate + Malonyl-CoA | ATP + HCO3- + Acetyl-CoA => ADP + Orthophosphate + Malonyl-CoA + H+ | inlasmic | 6.4.1.2 | WP_010873525.1 | -
R01786_in: ATP + alpha-D-Glucose <=> ADP + alpha-D-Glucose 6-phosphate | alpha-D-Glucose + ATP <=> ADP + alpha-D-Glucose 6-phosphate + H+ | inlasmic | 2.7.1.1, 2.7.1.2 | WP_010873261.1 or WP_010873839.1 | -
R02740_in: alpha-D-Glucose 6-phosphate <=> beta-D-Fructose 6-phosphate | alpha-D-Glucose 6-phosphate <=> beta-D-Fructose 6-phosphate | inlasmic | 5.3.1.9 | WP_010872791.1 | -
R01830_in: beta-D-Fructose 6-phosphate + D-Glyceraldehyde 3-phosphate <=> D-Erythrose 4-phosphate + D-Xylulose 5-phosphate | D-Glyceraldehyde 3-phosphate + beta-D-Fructose 6-phosphate <=> D-Erythrose 4-phosphate + D-Xylulose 5-phosphate | inlasmic | 2.2.1.1 | WP_010871940.1 | -
R01641_in: Sedoheptulose 7-phosphate + D-Glyceraldehyde 3-phosphate <=> D-Ribose 5-phosphate + D-Xylulose 5-phosphate | D-Glyceraldehyde 3-phosphate + Sedoheptulose 7-phosphate <=> D-Ribose 5-phosphate + D-Xylulose 5-phosphate | inlasmic | 2.2.1.1 | WP_010871940.1 | -
R01056_in: D-Ribose 5-phosphate <=> D-Ribulose 5-phosphate | D-Ribose 5-phosphate <=> D-Ribulose 5-phosphate | inlasmic | 5.3.1.6 | WP_010873640.1 | -
R01523_in: ATP + D-Ribulose 5-phosphate <=> ADP + D-Ribulose 1,5-bisphosphate | D-Ribulose 5-phosphate + ATP <=> D-Ribulose 1,5-bisphosphate + ADP + H+ | inlasmic | 2.7.1.19 | WP_010873078.1 | -
R03140_in: D-Ribulose 1,5-bisphosphate + Oxygen => 3-Phospho-D-glycerate + 2-Phosphoglycolate | D-Ribulose 1,5-bisphosphate + Oxygen => 2-Phosphoglycolate + 3-Phospho-D-glycerate + H+ | inlasmic | 4.1.1.39 | WP_010873418.1 | -
R01512_in: ATP + 3-Phospho-D-glycerate <=> ADP + 3-Phospho-D-glyceroyl phosphate | ATP + 3-Phospho-D-glycerate <=> 3-Phospho-D-glyceroyl phosphate + ADP | inlasmic | 2.7.2.3 | WP_010873144.1 | -
R01061_in: D-Glyceraldehyde 3-phosphate + Orthophosphate + NAD+ <=> 3-Phospho-D-glyceroyl phosphate + NADH + H+ | D-Glyceraldehyde 3-phosphate + Orthophosphate + NAD+ <=> 3-Phospho-D-glyceroyl phosphate + NADH + H+ | inlasmic | 1.2.1.12, 1.2.1.59 | WP_014407094.1 or WP_010874115.1 | -
R01063_in: D-Glyceraldehyde 3-phosphate + Orthophosphate + NADP+ <=> 3-Phospho-D-glyceroyl phosphate + NADPH + H+ | D-Glyceraldehyde 3-phosphate + NADP+ + Orthophosphate <=> 3-Phospho-D-glyceroyl phosphate + NADPH + H+ | inlasmic | 1.2.1.13, 1.2.1.59 | WP_010874115.1 | -
R00024_in: D-Ribulose 1,5-bisphosphate + CO2 + H2O <=> 2 3-Phospho-D-glycerate | D-Ribulose 1,5-bisphosphate + CO2 + H2O <=> 2 3-Phospho-D-glycerate + H+ | inlasmic | 4.1.1.39 | WP_010873418.1 | -
R01518_in: 2-Phospho-D-glycerate <=> 3-Phospho-D-glycerate | 2-Phospho-D-glycerate <=> 3-Phospho-D-glycerate | inlasmic | 5.4.2.12, 5.4.2.11 | WP_010873233.1 | -
R01513_in: 3-Phospho-D-glycerate + NAD+ <=> 3-Phosphonooxypyruvate + NADH + H+ | NAD+ + 3-Phospho-D-glycerate <=> 3-Phosphonooxypyruvate + NADH + H+ | inlasmic | 1.1.1.95 | WP_010872684.1 or WP_010872507.1 | -
R01514_in: ATP + D-Glycerate <=> ADP + 3-Phospho-D-glycerate | ATP + D-Glycerate <=> ADP + 3-Phospho-D-glycerate + H+ | inlasmic | 2.7.1.31 | WP_010872078.1 | -
R01529_in: D-Ribulose 5-phosphate <=> D-Xylulose 5-phosphate | D-Ribulose 5-phosphate <=> D-Xylulose 5-phosphate | inlasmic | 5.1.3.1 | WP_010872762.1 | -
R01067_in: D-Fructose 6-phosphate + D-Glyceraldehyde 3-phosphate <=> D-Erythrose 4-phosphate + D-Xylulose 5-phosphate | D-Glyceraldehyde 3-phosphate + D-Fructose 6-phosphate <=> D-Erythrose 4-phosphate + D-Xylulose 5-phosphate + H+ | inlasmic | 2.2.1.1 | WP_010871940.1 | -
R01827_in: Sedoheptulose 7-phosphate + D-Glyceraldehyde 3-phosphate <=> D-Erythrose 4-phosphate + beta-D-Fructose 6-phosphate | D-Glyceraldehyde 3-phosphate + Sedoheptulose 7-phosphate <=> D-Erythrose 4-phosphate + beta-D-Fructose 6-phosphate | inlasmic | 2.2.1.2 | WP_010871442.1 | -
R01829_in: Sedoheptulose 1,7-bisphosphate <=> Glycerone phosphate + D-Erythrose 4-phosphate | Sedoheptulose 1,7-bisphosphate <=> D-Erythrose 4-phosphate + Glycerone phosphate | inlasmic | 4.1.2.13 | WP_010873412.1 or WP_010873024.1 | -
R01015_in: D-Glyceraldehyde 3-phosphate <=> Glycerone phosphate | D-Glyceraldehyde 3-phosphate <=> Glycerone phosphate | inlasmic | 5.3.1.1 | WP_010873374.1 | -
R01068_in: D-Fructose 1,6-bisphosphate <=> Glycerone phosphate + D-Glyceraldehyde 3-phosphate | D-Fructose 1,6-bisphosphate <=> D-Glyceraldehyde 3-phosphate + Glycerone phosphate + H+ | inlasmic | 4.1.2.13 | WP_010873412.1 or WP_010873024.1 | -
R01070_in: beta-D-Fructose 1,6-bisphosphate <=> Glycerone phosphate + D-Glyceraldehyde 3-phosphate | beta-D-Fructose 1,6-bisphosphate <=> D-Glyceraldehyde 3-phosphate + Glycerone phosphate | inlasmic | 4.1.2.13 | WP_010873024.1 or WP_010873412.1 | -
R04779_in: ATP + beta-D-Fructose 6-phosphate <=> ADP + beta-D-Fructose 1,6-bisphosphate | ATP + beta-D-Fructose 6-phosphate <=> ADP + H+ + beta-D-Fructose 1,6-bisphosphate | inlasmic | 2.7.1.11 | WP_010873994.1 or WP_010871475.1 | -
R01528_in: NADP+ + 6-Phospho-D-gluconate <=> NADPH + CO2 + D-Ribulose 5-phosphate | NADP+ + 6-Phospho-D-gluconate <=> D-Ribulose 5-phosphate + NADPH + CO2 | inlasmic | 1.1.1.44 | WP_014407132.1 | -
R01049_in: ATP + D-Ribose 5-phosphate <=> AMP + 5-Phospho-alpha-D-ribose 1-diphosphate | D-Ribose 5-phosphate + ATP <=> AMP + 5-Phospho-alpha-D-ribose 1-diphosphate + H+ | inlasmic | 2.7.6.1 | WP_010873832.1 | -
R11943_in: Coenzyme B + Coenzyme M + 2 Reduced ferredoxin + 2 H+ <=> Coenzyme M 7-mercaptoheptanoylthreonine-phosphate heterodisulfide + 2 Oxidized ferredoxin + 2 Hydrogen | Coenzyme B + 2 Reduced ferredoxin + Coenzyme M + 2 H+ <=> 2 Oxidized ferredoxin + Coenzyme M 7-mercaptoheptanoylthreonine-phosphate heterodisulfide + 2 Hydrogen | inlasmic | 1.8.98.5 | WP_010873647.1 | -
R11944_in: Coenzyme B + Coenzyme M + 2 Reduced ferredoxin + 2 CO2 + 2 H+ <=> Coenzyme M 7-mercaptoheptanoylthreonine-phosphate heterodisulfide + 2 Oxidized ferredoxin + 2 Formate | Coenzyme B + 2 Reduced ferredoxin + 2 CO2 + Coenzyme M + 2 H+ <=> 2 Oxidized ferredoxin + Coenzyme M 7-mercaptoheptanoylthreonine-phosphate heterodisulfide + 2 Formate | inlasmic | 1.8.98.6 | WP_010873647.1 | -
R00527_in: S-Formylglutathione + H2O <=> Formate + Glutathione | S-Formylglutathione + H2O <=> Glutathione + H+ + Formate | inlasmic | 3.1.2.12 | WP_010871792.1 | -
R06982_in: Glutathione + Formaldehyde <=> S-(Hydroxymethyl)glutathione | Formaldehyde + Glutathione <=> S-(Hydroxymethyl)glutathione | inlasmic | 4.4.1.22 | - | -
R06983_in: S-(Hydroxymethyl)glutathione + NAD+ <=> S-Formylglutathione + NADH + H+ | NAD+ + S-(Hydroxymethyl)glutathione <=> S-Formylglutathione + NADH + H+ | inlasmic | 1.1.1.284 | WP_010871793.1 | -
R01082_in: (S)-Malate <=> Fumarate + H2O | (S)-Malate <=> Fumarate + H2O | inlasmic | 4.2.1.2 | WP_010873427.1 | -
R02736_in: beta-D-Glucose 6-phosphate + NADP+ <=> D-Glucono-1,5-lactone 6-phosphate + NADPH + H+ | NADP+ + beta-D-Glucose 6-phosphate <=> D-Glucono-1,5-lactone 6-phosphate + NADPH + H+ | inlasmic | 1.1.1.49, 1.1.1.363 | WP_010872081.1 | -
R02035_in: D-Glucono-1,5-lactone 6-phosphate + H2O <=> 6-Phospho-D-gluconate | D-Glucono-1,5-lactone 6-phosphate + H2O <=> 6-Phospho-D-gluconate + H+ | inlasmic | 3.1.1.31 | WP_010874208.1 | -
R00009_in: 2 Hydrogen peroxide => Oxygen + 2 H2O | 2 Hydrogen peroxide => Oxygen + 2 H2O | inlasmic | 1.11.1.21, 1.11.1.6 | WP_020861737.1 | -
R07168_in: 5-Methyltetrahydrofolate + NAD+ <=> 5,10-Methylenetetrahydrofolate + NADH + H+ | 5-Methyltetrahydrofolate + NAD+ <=> 5,10-Methylenetetrahydrofolate + NADH + H+ | inlasmic | 1.5.1.20, 1.5.1.54 | WP_010872353.1 | -
R00945_in: 5,10-Methylenetetrahydrofolate + Glycine + H2O <=> Tetrahydrofolate + L-Serine | 5,10-Methylenetetrahydrofolate + Glycine + H2O <=> L-Serine + Tetrahydrofolate | inlasmic | 2.1.2.1 | WP_010871753.1 | -
R00586_in: L-Serine + Acetyl-CoA <=> O-Acetyl-L-serine + CoA | L-Serine + Acetyl-CoA <=> O-Acetyl-L-serine + CoA | inlasmic | 2.3.1.30 | WP_010872790.1 | -
R00897_in: O-Acetyl-L-serine + Hydrogen sulfide => L-Cysteine + Acetate | O-Acetyl-L-serine + Hydrogen sulfide => L-Cysteine + Acetate | inlasmic | 2.5.1.65, 2.5.1.47 | WP_014407087.1 or WP_010871292.1 | -
R00235_in: ATP + Acetate + CoA => AMP + Diphosphate + Acetyl-CoA | Acetate + CoA + ATP => Diphosphate + AMP + Acetyl-CoA | inlasmic | 6.2.1.1 | WP_010873726.1 | -
R00230_in: Acetyl-CoA + Orthophosphate <=> CoA + Acetyl phosphate | Orthophosphate + Acetyl-CoA <=> CoA + H+ + Acetyl phosphate | inlasmic | 2.3.1.8 | WP_010872337.1 | -
R00315_in: ATP + Acetate <=> ADP + Acetyl phosphate | Acetate + ATP <=> ADP + Acetyl phosphate | inlasmic | 2.7.2.15, 2.7.2.1 | WP_010871817.1 | -
R00238_in: 2 Acetyl-CoA <=> CoA + Acetoacetyl-CoA | 2 Acetyl-CoA <=> Acetoacetyl-CoA + CoA | inlasmic | 2.3.1.9, 2.3.1.16 | WP_223211359.1 | -
R00220_in: L-Serine => Pyruvate + Ammonia | L-Serine => Ammonia + Pyruvate | inlasmic | 4.3.1.19, 4.3.1.17 | WP_010872036.1 | -
R00199_in: ATP + H2O + Pyruvate => Orthophosphate + AMP + Phosphoenolpyruvate + 2 H+ | ATP + H2O + Pyruvate => Phosphoenolpyruvate + AMP + Orthophosphate + 2 H+ | inlasmic | 2.7.9.2 | WP_010873895.1 | -
R00214_in: (S)-Malate + NAD+ <=> Pyruvate + CO2 + NADH + H+ | (S)-Malate + NAD+ <=> CO2 + NADH + Pyruvate + H+ | inlasmic | 1.1.1.38, 1.1.1.39 | WP_010871291.1 | -
R01324_in: Citrate <=> Isocitrate | Citrate <=> Isocitrate | inlasmic | 4.2.1.3 | WP_010874171.1 | -
R00267_in: Isocitrate + NADP+ => NADPH + CO2 + 2-Oxoglutarate | NADP+ + Isocitrate => NADPH + CO2 + 2-Oxoglutarate | inlasmic | 1.1.1.42 | WP_010871465.1 | -
R00248_in: L-Glutamate + NADP+ + H2O <=> 2-Oxoglutarate + Ammonia + NADPH + H+ | NADP+ + L-Glutamate + H2O <=> NADPH + Ammonia + 2-Oxoglutarate + H+ | inlasmic | 1.4.1.4, 1.4.1.13, 1.4.1.3 | WP_010873980.1 | -
R00355_in: L-Aspartate + 2-Oxoglutarate <=> Oxaloacetate + L-Glutamate | L-Aspartate + 2-Oxoglutarate <=> Oxaloacetate + L-Glutamate | inlasmic | 2.6.1.1 | WP_010873487.1 | -
R01845_in: Sedoheptulose 1,7-bisphosphate + H2O => Sedoheptulose 7-phosphate + Orthophosphate | Sedoheptulose 1,7-bisphosphate + H2O => Sedoheptulose 7-phosphate + Orthophosphate | inlasmic | 3.1.3.11, 3.1.3.37 | WP_010872613.1 or WP_010873039.1 or WP_010872613.1 | -
R00405_in: ATP + Succinate + CoA <=> ADP + Orthophosphate + Succinyl-CoA | Succinate + CoA + ATP <=> Succinyl-CoA + ADP + Orthophosphate | inlasmic | 6.2.1.5 | WP_010871573.1 or WP_010873000.1 | -
R00756_in: ATP + D-Fructose 6-phosphate <=> ADP + D-Fructose 1,6-bisphosphate | ATP + H+ + D-Fructose 6-phosphate <=> ADP + D-Fructose 1,6-bisphosphate | inlasmic | 2.7.1.11 | WP_010871475.1 or WP_010873994.1 | -
R00762_in: D-Fructose 1,6-bisphosphate + H2O <=> D-Fructose 6-phosphate + Orthophosphate | D-Fructose 1,6-bisphosphate + H2O <=> Orthophosphate + H+ + D-Fructose 6-phosphate | inlasmic | 3.1.3.11 | WP_010872613.1 or WP_010873039.1 | -